Zeatin biosynthesis in Enterococcus faecalis MMH594
Subsystem of AGORA2 Enterococcus faecalis MMH594, a genome-scale metabolic model of Enterococcus faecalis MMH594, version 2.01. It holds 3 reactions and 3 genes.

- ATP + Dimethylallyl diphosphate + H+ <-> Isopentenyladenosine-5-triphosphate + Diphosphate in the cytosol. 2-Isopentenyl-diphosphate:ATP delta2-isopentenyltransferase, encoded by EFMMH594_RS11920 or WP_002387594.1.
- O-Acetyl-L-serine + trans-Zeatin <-> Acetate + H+ + Lupinate in the cytosol. O-Acetyl-L-serine acetate-lyase (adding N6-substituted adenine), encoded by WP_002363948.1.
- ADP + Dimethylallyl diphosphate + H+ <-> Isopnetenyladenosine-5-diphosphate + Diphosphate in the cytosol. 2-Isopentenyl-diphosphate:ADP delta2-isopentenyltransferase, encoded by WP_002387594.1 or EFMMH594_RS11920.